One subsystem of . (ModelSEED/MicrobiomeNotebooks), a genome-scale metabolic model of Eubacterium ventriosum ATCC 27560: 3 reactions and 2 genes.
The model file names no subsystems; reactions are grouped by the subsystem or pathway that their identifiers have in BiGG, VMH, KEGG or MetaCyc, so a group may be only a fragment of its pathway.

- ATP + Acetate <-> ADP + Acetylphosphate in the cytosol. ATP:acetate phosphotransferase (EC 2.7.2.1, 2.7.2.15), encoded by KGLJGB_08260.
- Phosphate + Acetyl-CoA <-> CoA + Acetylphosphate in the cytosol. acetyl-CoA:phosphate acetyltransferase (EC 2.3.1.8), encoded by KGLJGB_08255.
- Sulfite + Acetylphosphate -> Phosphate + Sulfoacetaldehyde in the cytosol. acetyl-phosphate:sulfite S-acetyltransferase (acyl-phosphate hydrolysing, 2-oxoethyl-forming) (EC 2.3.3.15), no gene assigned.

Subsystem: Taurine and hypotaurine metabolism